# Cardiolipin Biosynthesis CL(i-12:0/i-12:0/i-17:0/i-22:0) (SMP0051276, PW052184)

Organism: Homo sapiens
Category: Disease

## Summary
Cardiolipin (CL) is an important component of the inner mitochondrial membrane where it constitutes about 20% of the total lipid composition. It is essential for the optimal function of numerous enzymes that are involved in mitochondrial energy metabolism. (Wikipedia) Cardiolipin biosynthesis occurs mainly in the mitochondria, but there also exists an alternative synthesis route for CDP-diacylglycerol that takes place in the endoplasmic reticulum. This second route may supplement this pathway. All membrane-localized enzymes are coloured dark green in the image. First, dihydroxyacetone phosphate (or glycerone phosphate) from glycolysis is used by the cytosolic enzyme glycerol-3-phosphate dehydrogenase [NAD(+)] to synthesize sn-glycerol 3-phosphate. Second, the mitochondrial outer membrane enzyme glycerol-3-phosphate acyltransferase esterifies an acyl-group to the sn-1 position of sn-glycerol 3-phosphate to form 1-acyl-sn-glycerol 3-phosphate (lysophosphatidic acid or LPA). Third, the enzyme 1-acyl-sn-glycerol-3-phosphate acyltransferase converts LPA into phosphatidic acid (PA or 1,2-diacyl-sn-glycerol 3-phosphate) by esterifying an acyl-group to the sn-2 position of the glycerol backbone. PA is then transferred to the inner mitochondrial membrane to continue cardiolipin synthesis. Fourth, magnesium-dependent phosphatidate cytidylyltransferase catalyzes the conversion of PA into CDP-diacylglycerol. Fifth, CDP-diacylglycerol--glycerol-3-phosphate 3-phosphatidyltransferase synthesizes phosphatidylglycerophosphate (PGP). Sixth, phosphatidylglycerophosphatase and protein-tyrosine phosphatase dephosphorylates PGP to form phosphatidylglycerol (PG). Last, cardiolipin synthase catalyzes the synthesis of cardiolipin by transferring a phosphatidyl group from a second CDP-diacylglycerol to PG. It requires a divalent metal cation cofactor. Newly synthesized cardiolipins undergo remodeling, a process carried out by the enzyme tafazzin. A mutated tafazzin gene disrupts this post-synthetic remodeling and causes Barth syndrome (BTHS), an X-linked human disease (PMID: 16973164). BTHS patients seem to lack acyl specificity and consequently, many potential cardiolipin species can exist (PMID: 16226238).

## Reactions and transport
1. NADH + Dihydroxyacetone phosphate + Hydrogen Ion => NAD + Glycerol 3-phosphate; enzyme: Glycerol-3-phosphate dehydrogenase [NAD(+)], cytoplasmic (GPD1)
2. Isododecanoyl-CoA + Glycerol 3-phosphate => Coenzyme A + LPA(i-12:0/0:0); enzyme: Glycerol-3-phosphate acyltransferase 1, mitochondrial (GPAM)
3. LPA(i-12:0/0:0) + Isododecanoyl-CoA => Coenzyme A + PA(i-12:0/i-12:0); enzyme: 1-acyl-sn-glycerol-3-phosphate acyltransferase epsilon (AGPAT5)
4. PA(i-12:0/i-12:0) + Cytidine triphosphate => Pyrophosphate + CDP-DG(i-12:0/i-12:0); enzyme: Phosphatidate cytidylyltransferase 2 (CDS2); EC 2.7.7.41
5. CDP-DG(i-12:0/i-12:0) + Glycerol 3-phosphate => Cytidine monophosphate + PGP(i-12:0/i-12:0); enzyme: CDP-diacylglycerol--glycerol-3-phosphate 3-phosphatidyltransferase, mitochondrial (PGS1); EC 2.7.8.5
6. Water + PGP(i-12:0/i-12:0) => PG(i-12:0/i-12:0) + Phosphate; enzyme: Phosphatidylglycerophosphatase and protein-tyrosine phosphatase 1 (PTPMT1)
7. PG(i-12:0/i-12:0) + CDP-DG(i-17:0/i-22:0) => Cytidine monophosphate + CL(i-12:0/i-12:0/i-17:0/i-22:0); enzyme: Cardiolipin synthase (CRLS1)

## Linked pathways
Glycolysis via Dihydroxyacetone phosphate

## Proteins
Phosphatidate cytidylyltransferase 2 (CDS2, O95674); Cardiolipin synthase (CRLS1, Q9UJA2); CDP-diacylglycerol--glycerol-3-phosphate 3-phosphatidyltransferase, mitochondrial (PGS1, Q32NB8); Glycerol-3-phosphate acyltransferase 1, mitochondrial (GPAM, Q9HCL2); Glycerol-3-phosphate dehydrogenase [NAD(+)], cytoplasmic (GPD1, P21695); Phosphatidylglycerophosphatase and protein-tyrosine phosphatase 1 (PTPMT1, Q8WUK0); 1-acyl-sn-glycerol-3-phosphate acyltransferase epsilon (AGPAT5, Q9NUQ2)

## Metabolites
CDP-DG(i-12:0/i-12:0); CDP-DG(i-17:0/i-22:0); CL(i-12:0/i-12:0/i-17:0/i-22:0); Coenzyme A; Cytidine monophosphate; Cytidine triphosphate; Dihydroxyacetone phosphate; Glycerol 3-phosphate; Hydrogen Ion; Isododecanoyl-CoA; LPA(i-12:0/0:0); NAD; NADH; PA(i-12:0/i-12:0); PG(i-12:0/i-12:0); PGP(i-12:0/i-12:0); Phosphate; Pyrophosphate; Water

## References
PMID 16678169, PMID 21173190, PMID 22409430, PMID 18238778, PMID 16460752, PMID 24549054, PMID 7772607, PMID 14702039, PMID 17974005